# Citrate cycle (TCA cycle) - Chlamydia trachomatis L2b/8200/07
KEGG pathway ctlq00020
Organism: Chlamydia trachomatis L2b/8200/07 (Prokaryotes > Bacteria > Chlamydiota > Chlamydia)
Derived from the reference map by orthology, which does not show that the pathway is active here.
Class: Metabolism > Carbohydrate metabolism

## Citrate cycle, second carbon oxidation, 2-oxoglutarate => oxaloacetate (module M00011, complete in this genome)
(1) 2-Oxoglutarate + Enzyme N6-(lipoyl)lysine => [Dihydrolipoyllysine-residue succinyltransferase] S-succinyldihydrolipoyllysine. 2-Oxoglutarate + Thiamin diphosphate <=> 3-Carboxy-1-hydroxypropyl-ThPP + CO2 (R00621, EC 1.2.4.2). Catalysed by 2-oxoglutarate dehydrogenase E1 component: L2B8200_00056. Then: 3-Carboxy-1-hydroxypropyl-ThPP + Enzyme N6-(lipoyl)lysine <=> [Dihydrolipoyllysine-residue succinyltransferase] S-succinyldihydrolipoyllysine + Thiamin diphosphate (R03316, EC 1.2.4.2). Catalysed by 2-oxoglutarate dehydrogenase E1 component: L2B8200_00056. Alternatively: 2-Oxoglutarate + Enzyme N6-(lipoyl)lysine <=> [Dihydrolipoyllysine-residue succinyltransferase] S-succinyldihydrolipoyllysine + CO2 (R01700, EC 1.2.4.2). Catalysed by 2-oxoglutarate dehydrogenase E1 component: L2B8200_00056.
(2) [Dihydrolipoyllysine-residue succinyltransferase] S-succinyldihydrolipoyllysine <=> Succinyl-CoA + Enzyme N6-(dihydrolipoyl)lysine. Succinyl-CoA + Enzyme N6-(dihydrolipoyl)lysine <=> CoA + [Dihydrolipoyllysine-residue succinyltransferase] S-succinyldihydrolipoyllysine (R02570, EC 2.3.1.61). Catalysed by 2-oxoglutarate dehydrogenase E2 component (dihydrolipoamide succinyltransferase): L2B8200_00057, L2B8200_00414.
(3) Enzyme N6-(dihydrolipoyl)lysine <=> Enzyme N6-(lipoyl)lysine. Enzyme N6-(dihydrolipoyl)lysine + NAD+ <=> Enzyme N6-(lipoyl)lysine + NADH + H+ (R07618, EC 1.8.1.4). Catalysed by dihydrolipoyl dehydrogenase: L2B8200_00584.
(4) Succinyl-CoA <=> Succinate. ATP + Succinate + CoA <=> ADP + Orthophosphate + Succinyl-CoA (R00405, EC 6.2.1.5). Catalysed by succinyl-CoA synthetase alpha subunit: L2B8200_00875; succinyl-CoA synthetase beta subunit: L2B8200_00874.
(5) Succinate <=> Fumarate. Quinone + Succinate <=> Hydroquinone + Fumarate (R02164, EC 1.3.5.1). Catalysed by succinate dehydrogenase flavoprotein subunit: L2B8200_00619; succinate dehydrogenase iron-sulfur subunit: L2B8200_00618; succinate dehydrogenase cytochrome b subunit: L2B8200_00620.
(6) Fumarate <=> (S)-Malate. (S)-Malate <=> Fumarate + H2O (R01082, EC 4.2.1.2). Catalysed by fumarate hydratase, class II: L2B8200_00912.
(7) (S)-Malate <=> Oxaloacetate. (S)-Malate + NAD+ <=> Oxaloacetate + NADH + H+ (R00342, EC 1.1.1.37). Catalysed by malate dehydrogenase: L2B8200_00389.

## Pyruvate oxidation, pyruvate => acetyl-CoA (module M00307, complete in this genome)
(1) Pyruvate + Thiamin diphosphate => 2-(alpha-Hydroxyethyl)thiamine diphosphate. Pyruvate + Thiamin diphosphate <=> 2-(alpha-Hydroxyethyl)thiamine diphosphate + CO2 (R00014, EC 1.2.4.1). Catalysed by pyruvate dehydrogenase E1 component subunit alpha: L2B8200_00250; pyruvate dehydrogenase E1 component subunit beta: L2B8200_00251.
(2) 2-(alpha-Hydroxyethyl)thiamine diphosphate + Enzyme N6-(lipoyl)lysine <=> [Dihydrolipoyllysine-residue acetyltransferase] S-acetyldihydrolipoyllysine + Thiamin diphosphate (R03270, EC 1.2.4.1). Catalysed by pyruvate dehydrogenase E1 component subunit alpha: L2B8200_00250; pyruvate dehydrogenase E1 component subunit beta: L2B8200_00251.
(3) [Dihydrolipoyllysine-residue acetyltransferase] S-acetyldihydrolipoyllysine <=> Acetyl-CoA + Enzyme N6-(dihydrolipoyl)lysine. Acetyl-CoA + Enzyme N6-(dihydrolipoyl)lysine <=> CoA + [Dihydrolipoyllysine-residue acetyltransferase] S-acetyldihydrolipoyllysine (R02569, EC 2.3.1.12). Catalysed by pyruvate dehydrogenase E2 component (dihydrolipoyllysine-residue acetyltransferase): L2B8200_00252.
- Alternative to steps 1-3: Pyruvate => Acetyl-CoA. Pyruvate + CoA + NAD+ <=> Acetyl-CoA + CO2 + NADH + H+ (R00209, EC 1.2.1.104). Catalysed by pyruvate dehydrogenase E1 component subunit alpha: L2B8200_00250; pyruvate dehydrogenase E1 component subunit beta: L2B8200_00251; dihydrolipoyl dehydrogenase: L2B8200_00584; pyruvate dehydrogenase E2 component (dihydrolipoyllysine-residue acetyltransferase): L2B8200_00252.
(4) Enzyme N6-(dihydrolipoyl)lysine <=> Enzyme N6-(lipoyl)lysine. Reaction R07618 (L2B8200_00584), as in step 3 of module M00011.

## Further reactions
- Oxaloacetate => Phosphoenolpyruvate. GTP + Oxaloacetate <=> GDP + Phosphoenolpyruvate + CO2 (R00431, EC 4.1.1.32). Catalysed by phosphoenolpyruvate carboxykinase (GTP): L2B8200_00750.
- Oxaloacetate => Phosphoenolpyruvate. ITP + Oxaloacetate <=> IDP + Phosphoenolpyruvate + CO2 (R00726, EC 4.1.1.32). Catalysed by phosphoenolpyruvate carboxykinase (GTP): L2B8200_00750.

## Modules complete in this genome
- Citrate cycle, second carbon oxidation, 2-oxoglutarate => oxaloacetate (M00011)
- Pyruvate oxidation, pyruvate => acetyl-CoA (M00307)
